AGORA2 Helicobacter pylori Hp A 20: genome-scale metabolic model of Helicobacter pylori Hp A 20 (version 2.01)
AGORA2 reconstructs the metabolism of human-associated microbes: drafts from KBase/ModelSEED refined with the DEMETER pipeline (Heinken et al. 2023, PMID 36658342).

The model has 1290 reactions, 1337 metabolites and 620 genes. Metabolites by compartment: cytoplasm 1113, extracellular 112, periplasm 112.
Reactions are grouped by the subsystem they have in other AGORA2 strains.

Subsystems (reactions, genes):
- Transport, periplasmatic: 214, 0
- Glycerophospholipid metabolism: 149, 33
- Exchange/demand reaction: 126, 107
- Fatty acid synthesis: 100, 6
- Nucleotide interconversion: 52, 28
- Cell wall biosynthesis: 35, 26
- Lipopolysaccharide biosynthesis: 31, 20
- Folate metabolism: 25, 21
- Arginine and proline metabolism: 24, 32
- Glycolysis/gluconeogenesis: 20, 19
- Ubiquinone and other terpenoid-quinone biosynthesis: 19, 8
- Peptide metabolism: 18, 2
- Xenobiotics metabolism: 18, 10
- Pentose phosphate pathway: 18, 15
- Valine, leucine, and isoleucine metabolism: 15, 8
- Citric acid cycle: 15, 17
- Glycine, serine, alanine, and threonine metabolism: 15, 17
- NAD metabolism: 15, 12
- Terpenoid backbone biosynthesis: 14, 9
- Lysine metabolism: 13, 17
- Tryptophan metabolism: 13, 20
- Methionine and cysteine metabolism: 13, 12
- Flavonoid, isoflavonoid, and polyphenol metabolism: 13, 9
- Vitamin B6 metabolism: 12, 13
- CoA synthesis: 11, 10
- Purine synthesis: 11, 6
- Miscellaneous: 11, 17
- Vitamin B2 metabolism: 11, 10
- Purine catabolism: 10, 11
- Vitamin B12 metabolism: 10, 1
- Aminosugar metabolism: 10, 12
- Alanine and aspartate metabolism: 10, 10
- Phenylalanine metabolism: 10, 12
- Fatty acid oxidation: 9, 7
- Pyruvate metabolism: 9, 17
- Pyrimidine synthesis: 9, 11
- Glutathione metabolism: 8, 6
- Biotin metabolism: 8, 8
- Heme synthesis: 8, 8
- Fructose and mannose metabolism: 8, 10
- Pyrimidine catabolism: 7, 6
- Propanoate metabolism: 7, 10
- Glutamate metabolism: 7, 8
- Thiamine metabolism: 7, 13
- Pentose and glucuronate interconversions: 6, 7
- Respiration: 6, 6
- Tyrosine metabolism: 5, 6
- Sulfur metabolism: 5, 8
- Urea cycle: 5, 8
- Nucleotide sugar metabolism: 4, 2
- Phenylpropanoid biosynthesis: 4, 2
- Drug metabolism: 4, 1
- Galactose metabolism: 4, 8
- Cholesterol metabolism: 4, 3
- O-glycan degradation: 4, 1
- Vitamin A metabolism: 4, 5
- Beta-alanine metabolism: 3, 4
- N-glycan degradation: 3, 3
- Bile acid metabolism: 3, 1
- Tetrahydrobiopterin metabolism: 3, 3
- Methane metabolism: 3, 2
- Inositol phosphate metabolism: 3, 4
- ROS detoxification: 3, 7
- Ascorbate and aldarate metabolism: 2, 3
- Zeatin biosynthesis: 2, 2
- Aminobenzoate degradation: 2, 2
- Nucleotide salvage pathway: 2, 3
- Atrazine degradation: 2, 2
- Oxidative phosphorylation: 2, 3
- Squalene and cholesterol synthesis: 2, 3
- tRNA Charging: 2, 3
- Glyoxylate and dicarboxylate metabolism: 2, 1
- Selenoamino acid metabolism: 2, 2
- Histidine metabolism: 2, 3
- Taurine and hypotaurine metabolism: 2, 4
- Histone phosphorylation: 2, 4
- Limonene and pinene degradation: 2, 2
- Unassigned: 2, 1
- Benzoate degradation: 1, 1
- Butanoate metabolism: 1, 1
- Carbon fixation pathways in prokaryotes: 1, 2
- Plant polysaccharide degradation: 1, 1
- Steroid metabolism: 1, 1
- Transport, extracellular: 1, 0
- C5-branched dibasic acid metabolism: 1, 2
- Geraniol degradation: 1, 2
- Sphingolipid metabolism: 1, 2
- Naphthalene degradation: 1, 1
- Cyanoamino acid metabolism: 1, 2
- Starch and sucrose metabolism: 1, 1
- Isoquinoline alkaloid biosynthesis: 1, 1
- Others: 1, 2
- Bile acid synthesis: 1, 2
- Reactions with no subsystem: 1, 0